Phenylalanine metabolism in Bifidobacterium adolescentis ATCC 15703
Subsystem of AGORA 1.03 Bifidobacterium adolescentis ATCC 15703, a genome-scale metabolic model of Bifidobacterium adolescentis ATCC 15703. It holds 11 reactions and 12 genes.

reaction | equation | compartment | EC | gene rule | PMID
DDPA: 3-deoxy-D-arabino-heptulosonate 7-phosphate synthetase | D-Erythrose 4-phosphate + H2O + Phosphoenolpyruvate → 2-Dehydro-3-deoxy-D-arabino-heptonate 7-phosphate + phosphate | cytosol | 2.5.1.54 | 367928.17.peg.296 or 367928.17.peg.297 | -
DHQS: 3-dehydroquinate synthase | 2-Dehydro-3-deoxy-D-arabino-heptonate 7-phosphate → 3-Dehydroquinate + phosphate | cytosol | 4.2.3.4 | 367928.17.peg.756 | -
DHQTi: 3-dehydroquinate dehydratase, irreversible | 3-Dehydroquinate → 3-Dehydroshikimate + H2O | cytosol | 4.2.1.10 | 367928.17.peg.757 | -
SHK3Dr: shikimate dehydrogenase | 3-Dehydroshikimate + H+ + NADPH ⇌ NADP+ + Shikimate | cytosol | 1.1.1.25, 1.1.1.282 | 367928.17.peg.900 | -
SHKK: shikimate kinase | ATP + Shikimate → ADP + H+ + Shikimate 5-phosphate | cytosol | 2.7.1.71 | 367928.6.peg.762 | -
PSCVT: 3-phosphoshikimate 1-carboxyvinyltransferase | Phosphoenolpyruvate + Shikimate 5-phosphate ⇌ 5-O-(1-Carboxyvinyl)-3-phosphoshikimate + phosphate | cytosol | 2.5.1.19 | 367928.17.peg.733 | -
CHORS: chorismate synthase | 5-O-(1-Carboxyvinyl)-3-phosphoshikimate → chorismate + phosphate | cytosol | 4.2.3.5 | 367928.6.peg.761 | -
CHORM: chorismate mutase | chorismate → Prephenate | cytosol | 5.4.99.5 | 367928.17.peg.1556 | -
LARGNAT: L-arogenate:2-oxoglutarate aminotransferase | L-Arogenate + Oxaloacetate ⇌ L-aspartate(1-) + Prephenate | cytosol | - | 367928.17.peg.216 | -
PPNDH: prephenate dehydratase | H+ + Prephenate → CO2 + H2O + keto-phenylpyruvate | cytosol | 4.2.1.51, 4.2.1.91 | 367928.17.peg.1153 | -
PHETA1: Phenylalanine Transaminase | 2-Oxoglutarate + L-phenylalanine ⇌ L-glutamate(1-) + keto-phenylpyruvate | cytosol | 2.6.1.1, 2.6.1.5, 2.6.1.57 | 367928.6.peg.1208 | -